Cardiolipin synthase (gene CRLS1, UniProt Q9UJA2, HMDBP03379, locus 20p13-p12.3); also called CLS, Protein GCD10 homolog (part 16 of 79)

Organism: Homo sapiens

Pathways:
Cardiolipin Biosynthesis CL(22:5(7Z,10Z,13Z,16Z,19Z)/22:6(4Z,7Z,10Z,13Z,16Z,19Z)/22:6(4Z,7Z,10Z,13Z,16Z,19Z)/22:5(7Z,10Z,13Z,16Z,19Z)) (SMP30155); Cardiolipin Biosynthesis CL(22:5(7Z,10Z,13Z,16Z,19Z)/22:6(4Z,7Z,10Z,13Z,16Z,19Z)/22:6(4Z,7Z,10Z,13Z,16Z,19Z)/22:6(4Z,7Z,10Z,13Z,16Z,19Z)) (SMP30156); Cardiolipin Biosynthesis CL(22:6(4Z,7Z,10Z,13Z,16Z,19Z)/16:0/22:6(4Z,7Z,10Z,13Z,16Z,19Z)/16:0) (SMP30157); Cardiolipin Biosynthesis CL(22:6(4Z,7Z,10Z,13Z,16Z,19Z)/16:0/22:6(4Z,7Z,10Z,13Z,16Z,19Z)/16:1(9Z)) (SMP30158); Cardiolipin Biosynthesis CL(22:6(4Z,7Z,10Z,13Z,16Z,19Z)/16:0/22:6(4Z,7Z,10Z,13Z,16Z,19Z)/18:0) (SMP30159); Cardiolipin Biosynthesis CL(22:6(4Z,7Z,10Z,13Z,16Z,19Z)/16:0/22:6(4Z,7Z,10Z,13Z,16Z,19Z)/18:1(11Z)) (SMP30160); Cardiolipin Biosynthesis CL(22:6(4Z,7Z,10Z,13Z,16Z,19Z)/16:0/22:6(4Z,7Z,10Z,13Z,16Z,19Z)/18:1(9Z)) (SMP30161); Cardiolipin Biosynthesis CL(22:6(4Z,7Z,10Z,13Z,16Z,19Z)/16:0/22:6(4Z,7Z,10Z,13Z,16Z,19Z)/18:2(9Z,12Z)) (SMP30162); Cardiolipin Biosynthesis CL(22:6(4Z,7Z,10Z,13Z,16Z,19Z)/16:0/22:6(4Z,7Z,10Z,13Z,16Z,19Z)/20:4(5Z,8Z,11Z,14Z)) (SMP30163); Cardiolipin Biosynthesis CL(22:6(4Z,7Z,10Z,13Z,16Z,19Z)/16:0/22:6(4Z,7Z,10Z,13Z,16Z,19Z)/22:5(4Z,7Z,10Z,13Z,16Z)) (SMP30164); Cardiolipin Biosynthesis CL(22:6(4Z,7Z,10Z,13Z,16Z,19Z)/16:0/22:6(4Z,7Z,10Z,13Z,16Z,19Z)/22:5(7Z,10Z,13Z,16Z,19Z)) (SMP30165); Cardiolipin Biosynthesis CL(22:6(4Z,7Z,10Z,13Z,16Z,19Z)/16:0/22:6(4Z,7Z,10Z,13Z,16Z,19Z)/22:6(4Z,7Z,10Z,13Z,16Z,19Z)) (SMP30166); Cardiolipin Biosynthesis CL(22:6(4Z,7Z,10Z,13Z,16Z,19Z)/16:1(9Z)/22:6(4Z,7Z,10Z,13Z,16Z,19Z)/16:1(9Z)) (SMP30167); Cardiolipin Biosynthesis CL(22:6(4Z,7Z,10Z,13Z,16Z,19Z)/16:1(9Z)/22:6(4Z,7Z,10Z,13Z,16Z,19Z)/18:1(11Z)) (SMP30168); Cardiolipin Biosynthesis CL(22:6(4Z,7Z,10Z,13Z,16Z,19Z)/16:1(9Z)/22:6(4Z,7Z,10Z,13Z,16Z,19Z)/18:1(9Z)) (SMP30169); Cardiolipin Biosynthesis CL(22:6(4Z,7Z,10Z,13Z,16Z,19Z)/16:1(9Z)/22:6(4Z,7Z,10Z,13Z,16Z,19Z)/18:2(9Z,12Z)) (SMP30170); Cardiolipin Biosynthesis CL(22:6(4Z,7Z,10Z,13Z,16Z,19Z)/16:1(9Z)/22:6(4Z,7Z,10Z,13Z,16Z,19Z)/20:4(5Z,8Z,11Z,14Z)) (SMP30171); Cardiolipin Biosynthesis CL(22:6(4Z,7Z,10Z,13Z,16Z,19Z)/16:1(9Z)/22:6(4Z,7Z,10Z,13Z,16Z,19Z)/22:5(4Z,7Z,10Z,13Z,16Z)) (SMP30172); Cardiolipin Biosynthesis CL(22:6(4Z,7Z,10Z,13Z,16Z,19Z)/16:1(9Z)/22:6(4Z,7Z,10Z,13Z,16Z,19Z)/22:5(7Z,10Z,13Z,16Z,19Z)) (SMP30173); Cardiolipin Biosynthesis CL(22:6(4Z,7Z,10Z,13Z,16Z,19Z)/16:1(9Z)/22:6(4Z,7Z,10Z,13Z,16Z,19Z)/22:6(4Z,7Z,10Z,13Z,16Z,19Z)) (SMP30174); Cardiolipin Biosynthesis CL(22:6(4Z,7Z,10Z,13Z,16Z,19Z)/18:0/22:6(4Z,7Z,10Z,13Z,16Z,19Z)/16:1(9Z)) (SMP30175); Cardiolipin Biosynthesis CL(22:6(4Z,7Z,10Z,13Z,16Z,19Z)/18:0/22:6(4Z,7Z,10Z,13Z,16Z,19Z)/18:0) (SMP30176); Cardiolipin Biosynthesis CL(22:6(4Z,7Z,10Z,13Z,16Z,19Z)/18:0/22:6(4Z,7Z,10Z,13Z,16Z,19Z)/18:1(11Z)) (SMP30177); Cardiolipin Biosynthesis CL(22:6(4Z,7Z,10Z,13Z,16Z,19Z)/18:0/22:6(4Z,7Z,10Z,13Z,16Z,19Z)/18:1(9Z)) (SMP30178); Cardiolipin Biosynthesis CL(22:6(4Z,7Z,10Z,13Z,16Z,19Z)/18:0/22:6(4Z,7Z,10Z,13Z,16Z,19Z)/18:2(9Z,12Z)) (SMP30179); Cardiolipin Biosynthesis CL(22:6(4Z,7Z,10Z,13Z,16Z,19Z)/18:0/22:6(4Z,7Z,10Z,13Z,16Z,19Z)/20:4(5Z,8Z,11Z,14Z)) (SMP30180); Cardiolipin Biosynthesis CL(22:6(4Z,7Z,10Z,13Z,16Z,19Z)/18:0/22:6(4Z,7Z,10Z,13Z,16Z,19Z)/22:5(4Z,7Z,10Z,13Z,16Z)) (SMP30181); Cardiolipin Biosynthesis CL(22:6(4Z,7Z,10Z,13Z,16Z,19Z)/18:0/22:6(4Z,7Z,10Z,13Z,16Z,19Z)/22:5(7Z,10Z,13Z,16Z,19Z)) (SMP30182); Cardiolipin Biosynthesis CL(22:6(4Z,7Z,10Z,13Z,16Z,19Z)/18:0/22:6(4Z,7Z,10Z,13Z,16Z,19Z)/22:6(4Z,7Z,10Z,13Z,16Z,19Z)) (SMP30183); Cardiolipin Biosynthesis CL(22:6(4Z,7Z,10Z,13Z,16Z,19Z)/18:1(11Z)/22:6(4Z,7Z,10Z,13Z,16Z,19Z)/18:1(11Z)) (SMP30184); Cardiolipin Biosynthesis CL(22:6(4Z,7Z,10Z,13Z,16Z,19Z)/18:1(11Z)/22:6(4Z,7Z,10Z,13Z,16Z,19Z)/18:1(9Z)) (SMP30185); Cardiolipin Biosynthesis CL(22:6(4Z,7Z,10Z,13Z,16Z,19Z)/18:1(11Z)/22:6(4Z,7Z,10Z,13Z,16Z,19Z)/18:2(9Z,12Z)) (SMP30186); Cardiolipin Biosynthesis CL(22:6(4Z,7Z,10Z,13Z,16Z,19Z)/18:1(11Z)/22:6(4Z,7Z,10Z,13Z,16Z,19Z)/20:4(5Z,8Z,11Z,14Z)) (SMP30187); Cardiolipin Biosynthesis CL(22:6(4Z,7Z,10Z,13Z,16Z,19Z)/18:1(11Z)/22:6(4Z,7Z,10Z,13Z,16Z,19Z)/22:5(4Z,7Z,10Z,13Z,16Z)) (SMP30188); Cardiolipin Biosynthesis CL(22:6(4Z,7Z,10Z,13Z,16Z,19Z)/18:1(11Z)/22:6(4Z,7Z,10Z,13Z,16Z,19Z)/22:5(7Z,10Z,13Z,16Z,19Z)) (SMP30189); Cardiolipin Biosynthesis CL(22:6(4Z,7Z,10Z,13Z,16Z,19Z)/18:1(11Z)/22:6(4Z,7Z,10Z,13Z,16Z,19Z)/22:6(4Z,7Z,10Z,13Z,16Z,19Z)) (SMP30190); Cardiolipin Biosynthesis CL(22:6(4Z,7Z,10Z,13Z,16Z,19Z)/18:1(9Z)/22:6(4Z,7Z,10Z,13Z,16Z,19Z)/18:1(9Z)) (SMP30191); Cardiolipin Biosynthesis CL(22:6(4Z,7Z,10Z,13Z,16Z,19Z)/18:1(9Z)/22:6(4Z,7Z,10Z,13Z,16Z,19Z)/18:2(9Z,12Z)) (SMP30192); Cardiolipin Biosynthesis CL(22:6(4Z,7Z,10Z,13Z,16Z,19Z)/18:1(9Z)/22:6(4Z,7Z,10Z,13Z,16Z,19Z)/20:4(5Z,8Z,11Z,14Z)) (SMP30193); Cardiolipin Biosynthesis CL(22:6(4Z,7Z,10Z,13Z,16Z,19Z)/18:1(9Z)/22:6(4Z,7Z,10Z,13Z,16Z,19Z)/22:5(4Z,7Z,10Z,13Z,16Z)) (SMP30194); Cardiolipin Biosynthesis CL(22:6(4Z,7Z,10Z,13Z,16Z,19Z)/18:1(9Z)/22:6(4Z,7Z,10Z,13Z,16Z,19Z)/22:5(7Z,10Z,13Z,16Z,19Z)) (SMP30195); Cardiolipin Biosynthesis CL(22:6(4Z,7Z,10Z,13Z,16Z,19Z)/18:1(9Z)/22:6(4Z,7Z,10Z,13Z,16Z,19Z)/22:6(4Z,7Z,10Z,13Z,16Z,19Z)) (SMP30196); Cardiolipin Biosynthesis CL(22:6(4Z,7Z,10Z,13Z,16Z,19Z)/18:2(9Z,12Z)/18:1(11Z)/16:1(9Z)) (SMP30197); Cardiolipin Biosynthesis CL(22:6(4Z,7Z,10Z,13Z,16Z,19Z)/18:2(9Z,12Z)/18:1(11Z)/18:1(11Z)) (SMP30198); Cardiolipin Biosynthesis CL(22:6(4Z,7Z,10Z,13Z,16Z,19Z)/18:2(9Z,12Z)/18:1(11Z)/18:1(9Z)) (SMP30199); Cardiolipin Biosynthesis CL(22:6(4Z,7Z,10Z,13Z,16Z,19Z)/18:2(9Z,12Z)/18:1(9Z)/16:1(9Z)) (SMP30200); Cardiolipin Biosynthesis CL(22:6(4Z,7Z,10Z,13Z,16Z,19Z)/18:2(9Z,12Z)/18:1(9Z)/18:1(11Z)) (SMP30201); Cardiolipin Biosynthesis CL(22:6(4Z,7Z,10Z,13Z,16Z,19Z)/18:2(9Z,12Z)/18:1(9Z)/18:1(9Z)) (SMP30202); Cardiolipin Biosynthesis CL(22:6(4Z,7Z,10Z,13Z,16Z,19Z)/18:2(9Z,12Z)/18:2(9Z,12Z)/16:1(9Z)) (SMP30203); Cardiolipin Biosynthesis CL(22:6(4Z,7Z,10Z,13Z,16Z,19Z)/18:2(9Z,12Z)/18:2(9Z,12Z)/18:1(11Z)) (SMP30204); Cardiolipin Biosynthesis CL(22:6(4Z,7Z,10Z,13Z,16Z,19Z)/18:2(9Z,12Z)/18:2(9Z,12Z)/18:1(9Z)) (SMP30205); Cardiolipin Biosynthesis CL(22:6(4Z,7Z,10Z,13Z,16Z,19Z)/18:2(9Z,12Z)/18:2(9Z,12Z)/18:2(9Z,12Z)) (SMP30206); Cardiolipin Biosynthesis CL(22:6(4Z,7Z,10Z,13Z,16Z,19Z)/18:2(9Z,12Z)/22:6(4Z,7Z,10Z,13Z,16Z,19Z)/18:2(9Z,12Z)) (SMP30207); Cardiolipin Biosynthesis CL(22:6(4Z,7Z,10Z,13Z,16Z,19Z)/18:2(9Z,12Z)/22:6(4Z,7Z,10Z,13Z,16Z,19Z)/20:4(5Z,8Z,11Z,14Z)) (SMP30208); Cardiolipin Biosynthesis CL(22:6(4Z,7Z,10Z,13Z,16Z,19Z)/18:2(9Z,12Z)/22:6(4Z,7Z,10Z,13Z,16Z,19Z)/22:5(4Z,7Z,10Z,13Z,16Z)) (SMP30209); Cardiolipin Biosynthesis CL(22:6(4Z,7Z,10Z,13Z,16Z,19Z)/18:2(9Z,12Z)/22:6(4Z,7Z,10Z,13Z,16Z,19Z)/22:5(7Z,10Z,13Z,16Z,19Z)) (SMP30210); Cardiolipin Biosynthesis CL(22:6(4Z,7Z,10Z,13Z,16Z,19Z)/18:2(9Z,12Z)/22:6(4Z,7Z,10Z,13Z,16Z,19Z)/22:6(4Z,7Z,10Z,13Z,16Z,19Z)) (SMP30211); Cardiolipin Biosynthesis CL(22:6(4Z,7Z,10Z,13Z,16Z,19Z)/20:2(11Z,14Z)/18:2(9Z,12Z)/18:2(9Z,12Z)) (SMP30212); Cardiolipin Biosynthesis CL(22:6(4Z,7Z,10Z,13Z,16Z,19Z)/20:3(5Z,8Z,11Z)/18:2(9Z,12Z)/18:1(11Z)) (SMP30213); Cardiolipin Biosynthesis CL(22:6(4Z,7Z,10Z,13Z,16Z,19Z)/20:3(5Z,8Z,11Z)/18:2(9Z,12Z)/18:1(9Z)) (SMP30214); Cardiolipin Biosynthesis CL(22:6(4Z,7Z,10Z,13Z,16Z,19Z)/20:3(5Z,8Z,11Z)/18:2(9Z,12Z)/18:2(9Z,12Z)) (SMP30215); Cardiolipin Biosynthesis CL(22:6(4Z,7Z,10Z,13Z,16Z,19Z)/20:3(8Z,11Z,14Z)/18:2(9Z,12Z)/18:1(11Z)) (SMP30216); Cardiolipin Biosynthesis CL(22:6(4Z,7Z,10Z,13Z,16Z,19Z)/20:3(8Z,11Z,14Z)/18:2(9Z,12Z)/18:1(9Z)) (SMP30217); Cardiolipin Biosynthesis CL(22:6(4Z,7Z,10Z,13Z,16Z,19Z)/20:3(8Z,11Z,14Z)/18:2(9Z,12Z)/18:2(9Z,12Z)) (SMP30218); Cardiolipin Biosynthesis CL(22:6(4Z,7Z,10Z,13Z,16Z,19Z)/20:4(5Z,8Z,11Z,14Z)/18:3(6Z,9Z,12Z)/18:2(9Z,12Z)) (SMP30219); Cardiolipin Biosynthesis CL(22:6(4Z,7Z,10Z,13Z,16Z,19Z)/20:4(5Z,8Z,11Z,14Z)/18:3(9Z,12Z,15Z)/18:2(9Z,12Z)) (SMP30220); Cardiolipin Biosynthesis CL(22:6(4Z,7Z,10Z,13Z,16Z,19Z)/20:4(5Z,8Z,11Z,14Z)/22:6(4Z,7Z,10Z,13Z,16Z,19Z)/20:4(5Z,8Z,11Z,14Z)) (SMP30221); Cardiolipin Biosynthesis CL(22:6(4Z,7Z,10Z,13Z,16Z,19Z)/20:4(5Z,8Z,11Z,14Z)/22:6(4Z,7Z,10Z,13Z,16Z,19Z)/22:5(4Z,7Z,10Z,13Z,16Z)) (SMP30222); Cardiolipin Biosynthesis CL(22:6(4Z,7Z,10Z,13Z,16Z,19Z)/20:4(5Z,8Z,11Z,14Z)/22:6(4Z,7Z,10Z,13Z,16Z,19Z)/22:5(7Z,10Z,13Z,16Z,19Z)) (SMP30223); Cardiolipin Biosynthesis CL(22:6(4Z,7Z,10Z,13Z,16Z,19Z)/20:4(5Z,8Z,11Z,14Z)/22:6(4Z,7Z,10Z,13Z,16Z,19Z)/22:6(4Z,7Z,10Z,13Z,16Z,19Z)) (SMP30224); Cardiolipin Biosynthesis CL(22:6(4Z,7Z,10Z,13Z,16Z,19Z)/20:4(8Z,11Z,14Z,17Z)/18:3(6Z,9Z,12Z)/18:2(9Z,12Z)) (SMP30225); Cardiolipin Biosynthesis CL(22:6(4Z,7Z,10Z,13Z,16Z,19Z)/20:4(8Z,11Z,14Z,17Z)/18:3(9Z,12Z,15Z)/18:2(9Z,12Z)) (SMP30226); Cardiolipin Biosynthesis CL(22:6(4Z,7Z,10Z,13Z,16Z,19Z)/22:5(4Z,7Z,10Z,13Z,16Z)/22:6(4Z,7Z,10Z,13Z,16Z,19Z)/22:5(4Z,7Z,10Z,13Z,16Z)) (SMP30227); Cardiolipin Biosynthesis CL(22:6(4Z,7Z,10Z,13Z,16Z,19Z)/22:5(4Z,7Z,10Z,13Z,16Z)/22:6(4Z,7Z,10Z,13Z,16Z,19Z)/22:5(7Z,10Z,13Z,16Z,19Z)) (SMP30228); Cardiolipin Biosynthesis CL(22:6(4Z,7Z,10Z,13Z,16Z,19Z)/22:5(4Z,7Z,10Z,13Z,16Z)/22:6(4Z,7Z,10Z,13Z,16Z,19Z)/22:6(4Z,7Z,10Z,13Z,16Z,19Z)) (SMP30229); Cardiolipin Biosynthesis CL(22:6(4Z,7Z,10Z,13Z,16Z,19Z)/22:5(7Z,10Z,13Z,16Z,19Z)/22:6(4Z,7Z,10Z,13Z,16Z,19Z)/22:5(7Z,10Z,13Z,16Z,19Z)) (SMP30230); Cardiolipin Biosynthesis CL(22:6(4Z,7Z,10Z,13Z,16Z,19Z)/22:5(7Z,10Z,13Z,16Z,19Z)/22:6(4Z,7Z,10Z,13Z,16Z,19Z)/22:6(4Z,7Z,10Z,13Z,16Z,19Z)) (SMP30231); Cardiolipin Biosynthesis CL(22:6(4Z,7Z,10Z,13Z,16Z,19Z)/22:6(4Z,7Z,10Z,13Z,16Z,19Z)/18:2(9Z,12Z)/18:2(9Z,12Z)) (SMP30232); Cardiolipin Biosynthesis CL(22:6(4Z,7Z,10Z,13Z,16Z,19Z)/22:6(4Z,7Z,10Z,13Z,16Z,19Z)/22:6(4Z,7Z,10Z,13Z,16Z,19Z)/22:6(4Z,7Z,10Z,13Z,16Z,19Z)) (SMP30233); Cardiolipin Biosynthesis CL(a-13:0/18:2(9Z,11Z)/18:2(9Z,11Z)/18:2(9Z,11Z)) (SMP43322); Cardiolipin Biosynthesis CL(a-13:0/18:2(9Z,11Z)/18:2(9Z,11Z)/a-13:0) (SMP43323); Cardiolipin Biosynthesis CL(a-13:0/18:2(9Z,11Z)/18:2(9Z,11Z)/a-15:0) (SMP43324); Cardiolipin Biosynthesis CL(a-13:0/18:2(9Z,11Z)/18:2(9Z,11Z)/a-17:0) (SMP43325); Cardiolipin Biosynthesis CL(a-13:0/18:2(9Z,11Z)/18:2(9Z,11Z)/a-21:0) (SMP43326); Cardiolipin Biosynthesis CL(a-13:0/18:2(9Z,11Z)/18:2(9Z,11Z)/a-25:0) (SMP43327); Cardiolipin Biosynthesis CL(a-13:0/18:2(9Z,11Z)/18:2(9Z,11Z)/i-12:0) (SMP43328); Cardiolipin Biosynthesis CL(a-13:0/18:2(9Z,11Z)/18:2(9Z,11Z)/i-13:0) (SMP43329); Cardiolipin Biosynthesis CL(a-13:0/18:2(9Z,11Z)/18:2(9Z,11Z)/i-14:0) (SMP43330); Cardiolipin Biosynthesis CL(a-13:0/18:2(9Z,11Z)/18:2(9Z,11Z)/i-15:0) (SMP43331); Cardiolipin Biosynthesis CL(a-13:0/18:2(9Z,11Z)/18:2(9Z,11Z)/i-16:0) (SMP43332); Cardiolipin Biosynthesis CL(a-13:0/18:2(9Z,11Z)/18:2(9Z,11Z)/i-17:0) (SMP43333); Cardiolipin Biosynthesis CL(a-13:0/18:2(9Z,11Z)/18:2(9Z,11Z)/i-18:0) (SMP43334); Cardiolipin Biosynthesis CL(a-13:0/18:2(9Z,11Z)/18:2(9Z,11Z)/i-19:0) (SMP43335); Cardiolipin Biosynthesis CL(a-13:0/18:2(9Z,11Z)/18:2(9Z,11Z)/i-20:0) (SMP43336); Cardiolipin Biosynthesis CL(a-13:0/18:2(9Z,11Z)/18:2(9Z,11Z)/i-21:0) (SMP43337); Cardiolipin Biosynthesis CL(a-13:0/18:2(9Z,11Z)/18:2(9Z,11Z)/i-22:0) (SMP43338); Cardiolipin Biosynthesis CL(a-13:0/18:2(9Z,11Z)/18:2(9Z,11Z)/i-24:0) (SMP43339); Cardiolipin Biosynthesis CL(a-13:0/18:2(9Z,11Z)/a-13:0/18:2(9Z,11Z)) (SMP43340); Cardiolipin Biosynthesis CL(a-13:0/18:2(9Z,11Z)/a-13:0/a-13:0) (SMP43341); Cardiolipin Biosynthesis CL(a-13:0/18:2(9Z,11Z)/a-13:0/a-15:0) (SMP43342); Cardiolipin Biosynthesis CL(a-13:0/18:2(9Z,11Z)/a-13:0/a-17:0) (SMP43343); Cardiolipin Biosynthesis CL(a-13:0/18:2(9Z,11Z)/a-13:0/a-21:0) (SMP43344); Cardiolipin Biosynthesis CL(a-13:0/18:2(9Z,11Z)/a-13:0/a-25:0) (SMP43345); Cardiolipin Biosynthesis CL(a-13:0/18:2(9Z,11Z)/a-13:0/i-12:0) (SMP43346); Cardiolipin Biosynthesis CL(a-13:0/18:2(9Z,11Z)/a-13:0/i-13:0) (SMP43347); Cardiolipin Biosynthesis CL(a-13:0/18:2(9Z,11Z)/a-13:0/i-14:0) (SMP43348); Cardiolipin Biosynthesis CL(a-13:0/18:2(9Z,11Z)/a-13:0/i-15:0) (SMP43349); Cardiolipin Biosynthesis CL(a-13:0/18:2(9Z,11Z)/a-13:0/i-16:0) (SMP43350); Cardiolipin Biosynthesis CL(a-13:0/18:2(9Z,11Z)/a-13:0/i-17:0) (SMP43351); Cardiolipin Biosynthesis CL(a-13:0/18:2(9Z,11Z)/a-13:0/i-18:0) (SMP43352); Cardiolipin Biosynthesis CL(a-13:0/18:2(9Z,11Z)/a-13:0/i-19:0) (SMP43353); Cardiolipin Biosynthesis CL(a-13:0/18:2(9Z,11Z)/a-13:0/i-20:0) (SMP43354); Cardiolipin Biosynthesis CL(a-13:0/18:2(9Z,11Z)/a-13:0/i-21:0) (SMP43355); Cardiolipin Biosynthesis CL(a-13:0/18:2(9Z,11Z)/a-13:0/i-22:0) (SMP43356); Cardiolipin Biosynthesis CL(a-13:0/18:2(9Z,11Z)/a-13:0/i-24:0) (SMP43357); Cardiolipin Biosynthesis CL(a-13:0/18:2(9Z,11Z)/a-15:0/18:2(9Z,11Z)) (SMP43358); Cardiolipin Biosynthesis CL(a-13:0/18:2(9Z,11Z)/a-15:0/a-13:0) (SMP43359); Cardiolipin Biosynthesis CL(a-13:0/18:2(9Z,11Z)/a-15:0/a-15:0) (SMP43360); Cardiolipin Biosynthesis CL(a-13:0/18:2(9Z,11Z)/a-15:0/a-17:0) (SMP43361); Cardiolipin Biosynthesis CL(a-13:0/18:2(9Z,11Z)/a-15:0/a-21:0) (SMP43362); Cardiolipin Biosynthesis CL(a-13:0/18:2(9Z,11Z)/a-15:0/a-25:0) (SMP43363); Cardiolipin Biosynthesis CL(a-13:0/18:2(9Z,11Z)/a-15:0/i-12:0) (SMP43364); Cardiolipin Biosynthesis CL(a-13:0/18:2(9Z,11Z)/a-15:0/i-13:0) (SMP43365); Cardiolipin Biosynthesis CL(a-13:0/18:2(9Z,11Z)/a-15:0/i-14:0) (SMP43366); Cardiolipin Biosynthesis CL(a-13:0/18:2(9Z,11Z)/a-15:0/i-15:0) (SMP43367); Cardiolipin Biosynthesis CL(a-13:0/18:2(9Z,11Z)/a-15:0/i-16:0) (SMP43368); Cardiolipin Biosynthesis CL(a-13:0/18:2(9Z,11Z)/a-15:0/i-17:0) (SMP43369); Cardiolipin Biosynthesis CL(a-13:0/18:2(9Z,11Z)/a-15:0/i-18:0) (SMP43370); Cardiolipin Biosynthesis CL(a-13:0/18:2(9Z,11Z)/a-15:0/i-19:0) (SMP43371); Cardiolipin Biosynthesis CL(a-13:0/18:2(9Z,11Z)/a-15:0/i-20:0) (SMP43372); Cardiolipin Biosynthesis CL(a-13:0/18:2(9Z,11Z)/a-15:0/i-21:0) (SMP43373); Cardiolipin Biosynthesis CL(a-13:0/18:2(9Z,11Z)/a-15:0/i-22:0) (SMP43374); Cardiolipin Biosynthesis CL(a-13:0/18:2(9Z,11Z)/a-15:0/i-24:0) (SMP43375); Cardiolipin Biosynthesis CL(a-13:0/18:2(9Z,11Z)/a-17:0/18:2(9Z,11Z)) (SMP43376); Cardiolipin Biosynthesis CL(a-13:0/18:2(9Z,11Z)/a-17:0/a-13:0) (SMP43377); Cardiolipin Biosynthesis CL(a-13:0/18:2(9Z,11Z)/a-17:0/a-15:0) (SMP43378); Cardiolipin Biosynthesis CL(a-13:0/18:2(9Z,11Z)/a-17:0/a-17:0) (SMP43379); Cardiolipin Biosynthesis CL(a-13:0/18:2(9Z,11Z)/a-17:0/a-21:0) (SMP43380); Cardiolipin Biosynthesis CL(a-13:0/18:2(9Z,11Z)/a-17:0/a-25:0) (SMP43381); Cardiolipin Biosynthesis CL(a-13:0/18:2(9Z,11Z)/a-17:0/i-12:0) (SMP43382); Cardiolipin Biosynthesis CL(a-13:0/18:2(9Z,11Z)/a-17:0/i-13:0) (SMP43383); Cardiolipin Biosynthesis CL(a-13:0/18:2(9Z,11Z)/a-17:0/i-14:0) (SMP43384); Cardiolipin Biosynthesis CL(a-13:0/18:2(9Z,11Z)/a-17:0/i-15:0) (SMP43385); Cardiolipin Biosynthesis CL(a-13:0/18:2(9Z,11Z)/a-17:0/i-17:0) (SMP43386); Cardiolipin Biosynthesis CL(a-13:0/18:2(9Z,11Z)/a-17:0/i-18:0) (SMP43387); Cardiolipin Biosynthesis CL(a-13:0/18:2(9Z,11Z)/a-17:0/i-19:0) (SMP43388); Cardiolipin Biosynthesis CL(a-13:0/18:2(9Z,11Z)/a-17:0/i-20:0) (SMP43389); Cardiolipin Biosynthesis CL(a-13:0/18:2(9Z,11Z)/a-17:0/i-21:0) (SMP43390); Cardiolipin Biosynthesis CL(a-13:0/18:2(9Z,11Z)/a-17:0/i-22:0) (SMP43391); Cardiolipin Biosynthesis CL(a-13:0/18:2(9Z,11Z)/a-17:0/i-24:0) (SMP43392); Cardiolipin Biosynthesis CL(a-13:0/18:2(9Z,11Z)/a-21:0/18:2(9Z,11Z)) (SMP43393); Cardiolipin Biosynthesis CL(a-13:0/18:2(9Z,11Z)/a-21:0/a-13:0) (SMP43394); Cardiolipin Biosynthesis CL(a-13:0/18:2(9Z,11Z)/a-21:0/a-15:0) (SMP43395); Cardiolipin Biosynthesis CL(a-13:0/18:2(9Z,11Z)/a-21:0/a-17:0) (SMP43396); Cardiolipin Biosynthesis CL(a-13:0/18:2(9Z,11Z)/a-21:0/a-21:0) (SMP43397); Cardiolipin Biosynthesis CL(a-13:0/18:2(9Z,11Z)/a-21:0/a-25:0) (SMP43398); Cardiolipin Biosynthesis CL(a-13:0/18:2(9Z,11Z)/a-21:0/i-12:0) (SMP43399); Cardiolipin Biosynthesis CL(a-13:0/18:2(9Z,11Z)/a-21:0/i-13:0) (SMP43400); Cardiolipin Biosynthesis CL(a-13:0/18:2(9Z,11Z)/a-21:0/i-14:0) (SMP43401); Cardiolipin Biosynthesis CL(a-13:0/18:2(9Z,11Z)/a-21:0/i-15:0) (SMP43402); Cardiolipin Biosynthesis CL(a-13:0/18:2(9Z,11Z)/a-21:0/i-16:0) (SMP43403); Cardiolipin Biosynthesis CL(a-13:0/18:2(9Z,11Z)/a-21:0/i-17:0) (SMP43404); Cardiolipin Biosynthesis CL(a-13:0/18:2(9Z,11Z)/a-21:0/i-18:0) (SMP43405); Cardiolipin Biosynthesis CL(a-13:0/18:2(9Z,11Z)/a-21:0/i-19:0) (SMP43406); Cardiolipin Biosynthesis CL(a-13:0/18:2(9Z,11Z)/a-21:0/i-20:0) (SMP43407); Cardiolipin Biosynthesis CL(a-13:0/18:2(9Z,11Z)/a-21:0/i-21:0) (SMP43408); Cardiolipin Biosynthesis CL(a-13:0/18:2(9Z,11Z)/a-21:0/i-22:0) (SMP43409); Cardiolipin Biosynthesis CL(a-13:0/18:2(9Z,11Z)/a-21:0/i-24:0) (SMP43410); Cardiolipin Biosynthesis CL(a-13:0/18:2(9Z,11Z)/a-25:0/18:2(9Z,11Z)) (SMP43411); Cardiolipin Biosynthesis CL(a-13:0/18:2(9Z,11Z)/a-25:0/a-13:0) (SMP43412); Cardiolipin Biosynthesis CL(a-13:0/18:2(9Z,11Z)/a-25:0/a-15:0) (SMP43413); Cardiolipin Biosynthesis CL(a-13:0/18:2(9Z,11Z)/a-25:0/a-17:0) (SMP43414); Cardiolipin Biosynthesis CL(a-13:0/18:2(9Z,11Z)/a-25:0/a-21:0) (SMP43415); Cardiolipin Biosynthesis CL(a-13:0/18:2(9Z,11Z)/a-25:0/a-25:0) (SMP43416); Cardiolipin Biosynthesis CL(a-13:0/18:2(9Z,11Z)/a-25:0/i-12:0) (SMP43417); Cardiolipin Biosynthesis CL(a-13:0/18:2(9Z,11Z)/a-25:0/i-13:0) (SMP43418); Cardiolipin Biosynthesis CL(a-13:0/18:2(9Z,11Z)/a-25:0/i-14:0) (SMP43419); Cardiolipin Biosynthesis CL(a-13:0/18:2(9Z,11Z)/a-25:0/i-15:0) (SMP43420); Cardiolipin Biosynthesis CL(a-13:0/18:2(9Z,11Z)/a-25:0/i-16:0) (SMP43421); Cardiolipin Biosynthesis CL(a-13:0/18:2(9Z,11Z)/a-25:0/i-17:0) (SMP43422); Cardiolipin Biosynthesis CL(a-13:0/18:2(9Z,11Z)/a-25:0/i-18:0) (SMP43423); Cardiolipin Biosynthesis CL(a-13:0/18:2(9Z,11Z)/a-25:0/i-19:0) (SMP43424); Cardiolipin Biosynthesis CL(a-13:0/18:2(9Z,11Z)/a-25:0/i-20:0) (SMP43425); Cardiolipin Biosynthesis CL(a-13:0/18:2(9Z,11Z)/a-25:0/i-21:0) (SMP43426); Cardiolipin Biosynthesis CL(a-13:0/18:2(9Z,11Z)/a-25:0/i-22:0) (SMP43427); Cardiolipin Biosynthesis CL(a-13:0/18:2(9Z,11Z)/a-25:0/i-24:0) (SMP43428); Cardiolipin Biosynthesis CL(a-13:0/18:2(9Z,11Z)/i-12:0/18:2(9Z,11Z)) (SMP43429); Cardiolipin Biosynthesis CL(a-13:0/18:2(9Z,11Z)/i-12:0/a-13:0) (SMP43430); Cardiolipin Biosynthesis CL(a-13:0/18:2(9Z,11Z)/i-12:0/a-15:0) (SMP43431); Cardiolipin Biosynthesis CL(a-13:0/18:2(9Z,11Z)/i-12:0/a-17:0) (SMP43432); Cardiolipin Biosynthesis CL(a-13:0/18:2(9Z,11Z)/i-12:0/a-21:0) (SMP43433); Cardiolipin Biosynthesis CL(a-13:0/18:2(9Z,11Z)/i-12:0/a-25:0) (SMP43434); Cardiolipin Biosynthesis CL(a-13:0/18:2(9Z,11Z)/i-12:0/i-12:0) (SMP43435); Cardiolipin Biosynthesis CL(a-13:0/18:2(9Z,11Z)/i-12:0/i-13:0) (SMP43436); Cardiolipin Biosynthesis CL(a-13:0/18:2(9Z,11Z)/i-12:0/i-14:0) (SMP43437); Cardiolipin Biosynthesis CL(a-13:0/18:2(9Z,11Z)/i-12:0/i-15:0) (SMP43438); Cardiolipin Biosynthesis CL(a-13:0/18:2(9Z,11Z)/i-12:0/i-16:0) (SMP43439); Cardiolipin Biosynthesis CL(a-13:0/18:2(9Z,11Z)/i-12:0/i-17:0) (SMP43440); Cardiolipin Biosynthesis CL(a-13:0/18:2(9Z,11Z)/i-12:0/i-18:0) (SMP43441); Cardiolipin Biosynthesis CL(a-13:0/18:2(9Z,11Z)/i-12:0/i-19:0) (SMP43442); Cardiolipin Biosynthesis CL(a-13:0/18:2(9Z,11Z)/i-12:0/i-20:0) (SMP43443); Cardiolipin Biosynthesis CL(a-13:0/18:2(9Z,11Z)/i-12:0/i-21:0) (SMP43444); Cardiolipin Biosynthesis CL(a-13:0/18:2(9Z,11Z)/i-12:0/i-22:0) (SMP43445); Cardiolipin Biosynthesis CL(a-13:0/18:2(9Z,11Z)/i-12:0/i-24:0) (SMP43446); Cardiolipin Biosynthesis CL(a-13:0/18:2(9Z,11Z)/i-13:0/18:2(9Z,11Z)) (SMP43447); Cardiolipin Biosynthesis CL(a-13:0/18:2(9Z,11Z)/i-13:0/a-13:0) (SMP43448); Cardiolipin Biosynthesis CL(a-13:0/18:2(9Z,11Z)/i-13:0/a-15:0) (SMP43449); Cardiolipin Biosynthesis CL(a-13:0/18:2(9Z,11Z)/i-13:0/a-17:0) (SMP43450); Cardiolipin Biosynthesis CL(a-13:0/18:2(9Z,11Z)/i-13:0/a-21:0) (SMP43451); Cardiolipin Biosynthesis CL(a-13:0/18:2(9Z,11Z)/i-13:0/a-25:0) (SMP43452); Cardiolipin Biosynthesis CL(a-13:0/18:2(9Z,11Z)/i-13:0/i-12:0) (SMP43453); Cardiolipin Biosynthesis CL(a-13:0/18:2(9Z,11Z)/i-13:0/i-13:0) (SMP43454); Cardiolipin Biosynthesis CL(a-13:0/18:2(9Z,11Z)/i-13:0/i-14:0) (SMP43455); Cardiolipin Biosynthesis CL(a-13:0/18:2(9Z,11Z)/i-13:0/i-15:0) (SMP43456); Cardiolipin Biosynthesis CL(a-13:0/18:2(9Z,11Z)/i-13:0/i-16:0) (SMP43457); Cardiolipin Biosynthesis CL(a-13:0/18:2(9Z,11Z)/i-13:0/i-17:0) (SMP43458); Cardiolipin Biosynthesis CL(a-13:0/18:2(9Z,11Z)/i-13:0/i-18:0) (SMP43459); Cardiolipin Biosynthesis CL(a-13:0/18:2(9Z,11Z)/i-13:0/i-19:0) (SMP43460); Cardiolipin Biosynthesis CL(a-13:0/18:2(9Z,11Z)/i-13:0/i-20:0) (SMP43461); Cardiolipin Biosynthesis CL(a-13:0/18:2(9Z,11Z)/i-13:0/i-21:0) (SMP43462); Cardiolipin Biosynthesis CL(a-13:0/18:2(9Z,11Z)/i-13:0/i-22:0) (SMP43463); Cardiolipin Biosynthesis CL(a-13:0/18:2(9Z,11Z)/i-13:0/i-24:0) (SMP43464); Cardiolipin Biosynthesis CL(a-13:0/18:2(9Z,11Z)/i-14:0/18:2(9Z,11Z)) (SMP43465); Cardiolipin Biosynthesis CL(a-13:0/18:2(9Z,11Z)/i-14:0/a-13:0) (SMP43466); Cardiolipin Biosynthesis CL(a-13:0/18:2(9Z,11Z)/i-14:0/a-15:0) (SMP43467); Cardiolipin Biosynthesis CL(a-13:0/18:2(9Z,11Z)/i-14:0/a-17:0) (SMP43468); Cardiolipin Biosynthesis CL(a-13:0/18:2(9Z,11Z)/i-14:0/a-21:0) (SMP43469); Cardiolipin Biosynthesis CL(a-13:0/18:2(9Z,11Z)/i-14:0/a-25:0) (SMP43470); Cardiolipin Biosynthesis CL(a-13:0/18:2(9Z,11Z)/i-14:0/i-12:0) (SMP43471); Cardiolipin Biosynthesis CL(a-13:0/18:2(9Z,11Z)/i-14:0/i-13:0) (SMP43472); Cardiolipin Biosynthesis CL(a-13:0/18:2(9Z,11Z)/i-14:0/i-14:0) (SMP43473); Cardiolipin Biosynthesis CL(a-13:0/18:2(9Z,11Z)/i-14:0/i-15:0) (SMP43474); Cardiolipin Biosynthesis CL(a-13:0/18:2(9Z,11Z)/i-14:0/i-16:0) (SMP43475); Cardiolipin Biosynthesis CL(a-13:0/18:2(9Z,11Z)/i-14:0/i-17:0) (SMP43476); Cardiolipin Biosynthesis CL(a-13:0/18:2(9Z,11Z)/i-14:0/i-18:0) (SMP43477); Cardiolipin Biosynthesis CL(a-13:0/18:2(9Z,11Z)/i-14:0/i-19:0) (SMP43478); Cardiolipin Biosynthesis CL(a-13:0/18:2(9Z,11Z)/i-14:0/i-20:0) (SMP43479); Cardiolipin Biosynthesis CL(a-13:0/18:2(9Z,11Z)/i-14:0/i-21:0) (SMP43480); Cardiolipin Biosynthesis CL(a-13:0/18:2(9Z,11Z)/i-14:0/i-22:0) (SMP43481); Cardiolipin Biosynthesis CL(a-13:0/18:2(9Z,11Z)/i-14:0/i-24:0) (SMP43482)